One subsystem of ZS_bin_17_pep (JianfengLiu1/Biohydrogen_GEMs_iMeta), a genome-scale metabolic model of an organism or community that the file does not name: 4 reactions and 4 genes.
The model file names no subsystems; reactions are grouped by the subsystem or pathway that their identifiers have in BiGG, VMH, KEGG or MetaCyc, so a group may be only a fragment of its pathway.

1. Fatty acid biosynthesis (n-C14:1)
   Dodecanoyl-ACP (n-C12:0ACP) + 2 H+ + Malonyl-[acyl-carrier protein] + NADPH -> Acyl carrier protein + CO2 + H2O + NADP+ + Cis-tetradec-7-enoyl-[acyl-carrier protein] (n-C14:1)  (cytosol)
   Genes: ZS_bin_17_GM000732 or (ZS_bin_17_GM000393 and ZS_bin_17_GM000732)

2. B-ketoacyl synthetase (octadecanoate), EC 2.3.1.41
   Acetyl-CoA + 23 H+ + 8 Malonyl CoA + 16 NADPH -> 8 CO2 + 9 CoA + 7 H2O + 16 NADP+ + Octadecanoate (n-C18:0)  (cytosol)
   Genes: (ZS_bin_17_GM000393 and ZS_bin_17_GM000728 and ZS_bin_17_GM000732) or (ZS_bin_17_GM000393 and ZS_bin_17_GM000728 and ZS_bin_17_GM000732 and ZS_bin_17_GM001213)

3. B-ketoacyl synthetase (n-C18:1)
   Acetyl-CoA + 22 H+ + 8 Malonyl CoA + 15 NADPH -> 8 CO2 + 9 CoA + 7 H2O + 15 NADP+ + Octadecenoate (n-C18:1)  (cytosol)
   Genes: (ZS_bin_17_GM000393 and ZS_bin_17_GM000728 and ZS_bin_17_GM000732) or (ZS_bin_17_GM000393 and ZS_bin_17_GM000728 and ZS_bin_17_GM000732 and ZS_bin_17_GM001213)

4. B-ketoacyl synthetase (n-C16:1)
   Acetyl-CoA + 19 H+ + 7 Malonyl CoA + 13 NADPH -> 7 CO2 + 8 CoA + 6 H2O + Hexadecenoate (n-C16:1) + 13 NADP+  (cytosol)
   Genes: (ZS_bin_17_GM000393 and ZS_bin_17_GM000728 and ZS_bin_17_GM000732) or (ZS_bin_17_GM000393 and ZS_bin_17_GM000728 and ZS_bin_17_GM000732 and ZS_bin_17_GM001213)

Genes: ZS_bin_17_GM000732, ZS_bin_17_GM000393, ZS_bin_17_GM000728, ZS_bin_17_GM001213

Subsystem: Fatty acid synthesis